One subsystem of 153721.0 (lanl/friendlyNets), a genome-scale metabolic model of Sporocytophaga myxococcoides: 18 reactions and 17 genes.
The model file names no subsystems; reactions are grouped by the subsystem or pathway that their identifiers have in BiGG, VMH, KEGG or MetaCyc, so a group may be only a fragment of its pathway.

1. Shikimate:NADP+ 3-oxidoreductase, EC 1.1.1.25, 1.1.1.282
   Shikimate + NADP <=> 3-Dehydroshikimate + NADPH + H+  (cytosol)
   Genes: GAL87098.1

2. Phosphoenolpyruvate:D-erythrose-4-phosphate C-(1-carboxyvinyl)transferase (phosphate hydrolysing, 2-carboxy-2-oxoethyl-forming), EC 2.5.1.54, 4.1.2.15
   H2O + Phosphoenolpyruvate + D-Erythrose4-phosphate => Phosphate + DAHP  (cytosol)
   Genes: GAL84214.1

3. 2-Dehydro-3-deoxy-D-arabino-heptonate 7-phosphate phosphate-lyase (cyclyzing), EC 4.2.3.4
   DAHP => 5-Dehydroquinate + Phosphate  (cytosol)
   Genes: GAL84213.1 or GAL83250.1

4. 3-Dehydroquinate hydro-lyase, EC 4.2.1.10
   5-Dehydroquinate => H2O + 3-Dehydroshikimate  (cytosol)
   Genes: GAL83031.1

5. ATP:shikimate 3-phosphotransferase, EC 2.7.1.71
   ATP + Shikimate => ADP + H+ + 3-phosphoshikimate  (cytosol)

6. Phosphoenolpyruvate:3-phosphoshikimate 5-O-(1-carboxyvinyl)-transferase, EC 2.5.1.19
   3-phosphoshikimate + Phosphoenolpyruvate <=> Phosphate + 5-O--1-Carboxyvinyl-3-phosphoshikimate  (cytosol)
   Genes: GAL84212.1

7. 5-O-(1-Carboxyvinyl)-3-phosphoshikimate phosphate-lyase (chorismate-forming), EC 4.2.3.5
   5-O--1-Carboxyvinyl-3-phosphoshikimate => Phosphate + Chorismate  (cytosol)
   Genes: GAL87324.1

8. Chorismate pyruvate-lyase (amino-accepting), EC 4.1.3.27
   Chorismate + L-Glutamine => Anthranilate + Pyruvate + L-Glutamate + H+  (cytosol)
   Genes: GAL84555.1 and GAL84556.1

9. N-(5-Phospho-D-ribosyl)anthranilate:pyrophosphate phosphoribosyl-transferase, EC 2.4.2.18
   Anthranilate + PRPP => PPi + H+ + N-5-phosphoribosyl-anthranilate  (cytosol)
   Genes: GAL84557.1

10. N-(5-Phospho-beta-D-ribosyl)anthranilate ketol-isomerase, EC 5.3.1.24
   N-5-phosphoribosyl-anthranilate <=> 1-(2-carboxyphenylamino)-1-deoxyribulose 5-phosphate  (cytosol)
   Genes: GAL84559.1 or GAL83547.1

11. 1-(2-Carboxyphenylamino)-1-deoxy-D-ribulose-5-phosphate carboxy-lyase(cyclizing), EC 4.1.1.48
   H+ + 1-(2-carboxyphenylamino)-1-deoxyribulose 5-phosphate => H2O + CO2 + Indoleglycerol phosphate  (cytosol)
   Genes: GAL84558.1

12. (1S,2R)-1-C-(indol-3-yl)glycerol 3-phosphate D-glyceraldehyde-3-phosphate-lyase, EC 4.1.2.8, 4.2.1.20
   Indoleglycerol phosphate <=> Glyceraldehyde3-phosphate + indol  (cytosol)
   Genes: GAL84560.1 and GAL84561.1

13. L-serine hydro-lyase (adding indole; L-tryptophan-forming), EC 4.2.1.122, 4.2.1.20
   L-Serine + indol => L-Tryptophan + H2O  (cytosol)
   Genes: GAL84560.1 and GAL84561.1

14. Chorismate pyruvatemutase, EC 5.4.99.5
   Chorismate => Prephenate  (cytosol)
   Genes: GAL82807.1 or GAL84214.1

15. Prephenate:NAD+ oxidoreductase(decarboxylating), EC 1.3.1.12
   Prephenate + NAD => p-hydroxyphenylpyruvate + NADH + CO2  (cytosol)
   Genes: GAL83577.1 or GAL84212.1

16. Prephenate:NADP+ oxidoreductase(decarboxylating), EC 1.3.1.13
   NADP + Prephenate => NADPH + CO2 + p-hydroxyphenylpyruvate  (cytosol)
   Genes: GAL83577.1

17. prephenate hydro-lyase (decarboxylating; phenylpyruvate-forming), EC 4.2.1.51, 4.2.1.91
   H+ + Prephenate => Phenylpyruvate + H2O + CO2  (cytosol)
   Genes: GAL82807.1 or GAL84214.1

18. chorismate pyruvate-lyase (amino-accepting; anthranilate-forming), EC 4.1.3.27
   NH3 + Chorismate => H2O + Pyruvate + H+ + Anthranilate  (cytosol)
   Genes: GAL84555.1 and GAL84556.1

Genes: GAL84560.1, GAL84561.1, GAL83577.1, GAL84212.1, GAL84213.1, GAL83250.1, GAL84555.1, GAL84556.1, GAL82807.1, GAL84214.1, GAL87098.1, GAL87324.1, GAL84559.1, GAL83547.1, GAL84557.1, GAL83031.1, GAL84558.1

Subsystem: Phenylalanine, tyrosine and tryptophan biosynthesis